CLaspsy62_BM7 (cristalzucsd/Liberibacter): Pantothenate and CoA Biosynthesis
Organism: an organism or community that the file does not name
13 reactions and 8 genes.

1. Acetolactate synthase (ACLS), EC 2.2.1.6
   H+ + 2 Pyruvate => CO2 + (S)-2-Acetolactate  (unknownCompartment1)

2. Dihydroxy-acid dehydratase (2,3-dihydroxy-3-methylbutanoate) (DHAD1), EC 4.2.1.9
   (R)-2,3-Dihydroxy-3-methylbutanoate => H2O + 3-Methyl-2-oxobutanoate  (unknownCompartment1)

3. 3-methyl-2-oxobutanoate hydroxymethyltransferase (MOHMT), EC 2.1.2.11
   H2O + 3-Methyl-2-oxobutanoate + 5,10-Methylenetetrahydrofolate => 5,6,7,8-Tetrahydrofolate + 2-Dehydropantoate  (unknownCompartment1)

4. 2-dehydropantoate 2-reductase (DPR), EC 1.1.1.169
   NADPH + H+ + 2-Dehydropantoate => NADP+ + (R)-Pantoate  (unknownCompartment1)
   Genes: VBICanLib130745_1050

5. Pantothenate synthase (PANTS), EC 6.3.2.1
   ATP + (R)-Pantoate + Beta-Alanine => H+ + AMP + Diphosphate + (R)-Pantothenate  (unknownCompartment1)
   Genes: VBICanLib130745_0626

6. Pantothenate kinase (PNTK), EC 2.7.1.33
   ATP + (R)-Pantothenate => H+ + ADP + D-4'-Phosphopantothenate  (unknownCompartment1)
   Genes: VBICanLib130745_0412

7. Phosphopantothenate-cysteine ligase (PPNCL), EC 6.3.2.5
   CTP + L-Cysteine + D-4'-Phosphopantothenate => H+ + Phosphate + CDP + N-((R)-4-Phosphopantothenoyl)-L-cysteine  (unknownCompartment1)
   Genes: VBICanLib130745_0626

8. Phosphopantothenoylcysteine decarboxylase (PPCDC), EC 4.1.1.36
   H+ + N-((R)-4-Phosphopantothenoyl)-L-cysteine => CO2 + Pantetheine 4'-phosphate  (unknownCompartment1)
   Genes: VBICanLib130745_0626

9. Pantetheine-phosphate adenylyltransferase (PTPATi), EC 2.7.7.3
   H+ + ATP + Pantetheine 4'-phosphate <=> Diphosphate + Dephospho-CoA  (unknownCompartment1)
   Genes: VBICanLib130745_0067

10. Dephospho-CoA kinase (DPCOAK), EC 2.7.1.24
   ATP + Dephospho-CoA => H+ + ADP + CoA  (unknownCompartment1)
   Genes: VBICanLib130745_0422

11. Dihydropyrimidinase (5,6-dihydrouracil) (DHPM1), EC 3.5.2.2
   H2O + 5,6-dihydrouracil => H+ + N-Carbamoyl-beta-alanine  (unknownCompartment1)
   Genes: VBICanLib130745_0198

12. B-ureidopropionase (UPPN), EC 3.5.1.6
   2 H+ + H2O + N-Carbamoyl-beta-alanine => CO2 + Ammonium + Beta-Alanine  (unknownCompartment1)
   Genes: VBICanLib130745_1048

13. Dihydrouracil dehydrogenase (NADP) (DURAD), EC 1.3.1.2
   NADP+ + 5,6-dihydrouracil <=> NADPH + H+ + Uracil  (unknownCompartment1)
   Genes: VBICanLib130745_0347

Genes: VBICanLib130745_0198, VBICanLib130745_0422, VBICanLib130745_1050, VBICanLib130745_0347, VBICanLib130745_0626, VBICanLib130745_0412, VBICanLib130745_0067, VBICanLib130745_1048